Cardiolipin Biosynthesis CL(8:0/14:0/14:0/15:0) (SMP0230134)

Organism: Homo sapiens
Category: Metabolite Pathway / Metabolic

Summary
Cardiolipin (CL) is an important component of the inner mitochondrial membrane where it constitutes about 20% of the total lipid composition. It is essential for the optimal function of numerous enzymes that are involved in mitochondrial energy metabolism (Wikipedia). Cardiolipin biosynthesis occurs mainly in the mitochondria, but there also exists an alternative synthesis route for CDP-diacylglycerol that takes place in the endoplasmic reticulum. This second route may supplement this pathway. All membrane-localized enzymes are coloured dark green in the image. First, dihydroxyacetone phosphate (or glycerone phosphate) from glycolysis is used by the cytosolic enzyme glycerol-3-phosphate dehydrogenase [NAD(+)] to synthesize sn-glycerol 3-phosphate. Second, the mitochondrial outer membrane enzyme glycerol-3-phosphate acyltransferase esterifies an acyl-group to the sn-1 position of sn-glycerol 3-phosphate to form 1-acyl-sn-glycerol 3-phosphate (lysophosphatidic acid or LPA). Third, the enzyme 1-acyl-sn-glycerol-3-phosphate acyltransferase converts LPA into phosphatidic acid (PA or 1,2-diacyl-sn-glycerol 3-phosphate) by esterifying an acyl-group to the sn-2 position of the glycerol backbone. PA is then transferred to the inner mitochondrial membrane to continue cardiolipin synthesis. Fourth, magnesium-dependent phosphatidate cytidylyltransferase catalyzes the conversion of PA into CDP-diacylglycerol. Fifth, CDP-diacylglycerol--glycerol-3-phosphate 3-phosphatidyltransferase synthesizes phosphatidylglycerophosphate (PGP). Sixth, phosphatidylglycerophosphatase and protein-tyrosine phosphatase dephosphorylates PGP to form phosphatidylglycerol (PG). Last, cardiolipin synthase catalyzes the synthesis of cardiolipin by transferring a phosphatidyl group from a second CDP-diacylglycerol to PG. It requires a divalent metal cation cofactor.

Proteins
Glycerol-3-phosphate dehydrogenase [NAD(+)], cytoplasmic (GPD1, P21695); 1-Acyl-sn-glycerol-3-phosphate acyltransferase epsilon (AGPAT5, Q9NUQ2); Phosphatidate cytidylyltransferase 2 (CDS2, O95674); CDP-diacylglycerol--glycerol-3-phosphate 3-phosphatidyltransferase, mitochondrial (PGS1, Q32NB8); Phosphatidylglycerophosphatase and protein-tyrosine phosphatase 1 (PTPMT1, Q8WUK0); Cardiolipin synthase (CRLS1, Q9UJA2); Glycerol-3-phosphate acyltransferase

Genes in the diagram
GPAM

Metabolites
CDP-DG(14:0/15:0); Coenzyme A; Cytidine monophosphate; Cytidine triphosphate; Dihydroxyacetone phosphate; Glycerol 3-phosphate; Hydrogen Ion; LysoPA(8:0/0:0); NAD; NADH; Octanoyl-CoA; PA(8:0/14:0); PG(16:0/16:0); Phosphate; Pyrophosphate; Tetradecanoyl-CoA ; Water

Reactions among these elements
1. Dihydroxyacetone phosphate + NADH => Glycerol 3-phosphate + NAD; catalysed by Glycerol-3-phosphate dehydrogenase [NAD(+)], cytoplasmic (GPD1)
2. Octanoyl-CoA + Glycerol 3-phosphate => Coenzyme A + LysoPA(8:0/0:0); catalysed by Glycerol-3-phosphate acyltransferase (GPAM)
3. LysoPA(8:0/0:0) + Tetradecanoyl-CoA  => Coenzyme A + PA(8:0/14:0); catalysed by 1-Acyl-sn-glycerol-3-phosphate acyltransferase epsilon

References
PMID 16678169, PMID 21173190, PMID 22409430, PMID 18238778, PMID 16460752, PMID 24549054, PMID 7772607, PMID 14702039, PMID 17974005